Biosynthesis of ansamycins in Methylocella silvestris (strain BL2 / DSM 15510 / NCIMB 13906)
Subsystem of Path2Models BMID000000141260, a genome-scale metabolic model of Methylocella silvestris (strain BL2 / DSM 15510 / NCIMB 13906). It holds 1 reaction and 1 gene.
The model assigns no subsystems; reactions are grouped by the KEGG pathway of their KEGG reaction, so a group may be only a fragment of its pathway. Arrows are two-way because the pipeline did not curate directions.

reaction | equation | compartment | EC | gene rule | PMID
sedoheptulose-7-phosphate:D-glyceraldehyde-3-phosphate glycolaldehydetransferase | sedoheptulose 7-phosphate(2-) + 1-deoxy-1-imino-D-erythrose 4-phosphate <-> 3-amino-3-deoxy-D-fructose 6-phosphate + D-ribose 5-phosphate | intracellular | 2.2.1.-, 2.2.1.1 | Msil_1193 | -